One subsystem of SRR9219885.asm1 (Gibbons-Lab/2021_microbiome_course_data), a genome-scale metabolic model of an organism or community that the file does not name: 31 reactions and 35 genes.
The model file names no subsystems; reactions are grouped by the subsystem or pathway that their identifiers have in BiGG, VMH, KEGG or MetaCyc, so a group may be only a fragment of its pathway.

1. Phosphoribosylaminoimidazole carboxylase (mutase rxn), EC 5.4.99.18
   5-amino-1-(5-phospho-D-ribosyl)imidazole-4-carboxylate <-> 5-phosphoribosyl-5-carboxyaminoimidazole  (cytosol)
   Genes: k141_143_10

2. Aminoimidazole riboside kinase
   Aminoimidazole-riboside + ATP -> ADP + 5-amino-1-(5-phospho-D-ribosyl)imidazole + 3 H+  (cytosol)
   Genes: k141_213_28

3. Phosphoribosylaminoimidazole carboxylase, EC 6.3.4.18
   5-amino-1-(5-phospho-D-ribosyl)imidazole + ATP + Bicarbonate -> 5-phosphoribosyl-5-carboxyaminoimidazole + ADP + H+ + Phosphate  (cytosol)
   Genes: k141_143_11

4. Aspartate carbamoyltransferase, EC 2.1.3.2
   L-Aspartate + Carbamoyl phosphate -> N-Carbamoyl-L-aspartate + H+ + Phosphate  (cytosol)
   Genes: k141_221_6 or k141_286_78 or (k141_221_6 and k141_221_7)

5. Dihydroorotase, EC 3.5.2.3
   (S)-Dihydroorotate + H2O <-> N-Carbamoyl-L-aspartate + H+  (cytosol)
   Genes: k141_176_11 or k141_221_6 or k141_245_3 or k141_254_84

6. CTP synthase (glutamine), EC 6.3.4.2
   ATP + L-Glutamine + H2O + UTP -> ADP + CTP + L-Glutamate + 2 H+ + Phosphate  (cytosol)
   Genes: k141_255_96

7. Dihydoorotic acid dehydrogenase (quinone8)
   (S)-Dihydroorotate + Ubiquinone-8 -> Orotate + Ubiquinol-8  (cytosol)
   Genes: k141_254_181

8. Orotate phosphoribosyltransferase, EC 2.4.2.10
   Orotidine 5'-phosphate + Diphosphate <-> Orotate + 5-Phospho-alpha-D-ribose 1-diphosphate  (cytosol)
   Genes: k141_287_24

9. Glutamine phosphoribosyldiphosphate amidotransferase, EC 2.4.2.14
   L-Glutamine + H2O + 5-Phospho-alpha-D-ribose 1-diphosphate -> L-Glutamate + Diphosphate + 5-Phospho-beta-D-ribosylamine  (cytosol)
   Genes: k141_118_127

10. Phosphoribosylglycinamide synthase, EC 6.3.4.13
   ATP + Glycine + 5-Phospho-beta-D-ribosylamine <-> ADP + N1-(5-Phospho-D-ribosyl)glycinamide + H+ + Phosphate  (cytosol)
   Genes: k141_188_27

11. Phosphoribosylglycinamide formyltransferase, EC 2.1.2.2
   10-Formyltetrahydrofolate + N1-(5-Phospho-D-ribosyl)glycinamide <-> N2-Formyl-N1-(5-phospho-D-ribosyl)glycinamide + H+ + 5,6,7,8-Tetrahydrofolate  (cytosol)
   Genes: k141_128_43 or k141_139_157 or k141_188_27

12. Phosphoribosylformylglycinamidine synthase, EC 6.3.5.3
   ATP + N2-Formyl-N1-(5-phospho-D-ribosyl)glycinamide + L-Glutamine + H2O -> ADP + 2-(Formamido)-N1-(5-phospho-D-ribosyl)acetamidine + L-Glutamate + 2 H+ + Phosphate  (cytosol)
   Genes: k141_272_38

13. Phosphoribosylaminoimidazole synthase, EC 6.3.3.1
   ATP + 2-(Formamido)-N1-(5-phospho-D-ribosyl)acetamidine -> ADP + 5-amino-1-(5-phospho-D-ribosyl)imidazole + H+ + Phosphate  (cytosol)
   Genes: k141_128_42 or k141_188_27

14. Phosphoribosylaminoimidazolecarboxamide formyltransferase, EC 2.1.2.3
   10-Formyltetrahydrofolate + 5-Amino-1-(5-Phospho-D-ribosyl)imidazole-4-carboxamide <-> 5-Formamido-1-(5-phospho-D-ribosyl)imidazole-4-carboxamide + 5,6,7,8-Tetrahydrofolate  (cytosol)
   Genes: k141_188_28

15. IMP cyclohydrolase, EC 2.1.2.3, 3.5.4.10
   H2O + IMP <-> 5-Formamido-1-(5-phospho-D-ribosyl)imidazole-4-carboxamide  (cytosol)
   Genes: k141_188_28

16. GAR transformylase-T, EC 2.1.2.-
   ATP + Formate + N1-(5-Phospho-D-ribosyl)glycinamide -> ADP + N2-Formyl-N1-(5-phospho-D-ribosyl)glycinamide + H+ + Phosphate  (cytosol)
   Genes: k141_128_43 or k141_139_157

17. Dihydroorotic acid (menaquinone-8)
   (S)-Dihydroorotate + Menaquinone 8 -> Menaquinol 8 + Orotate  (cytosol)
   Genes: k141_254_181

18. Dihydoorotic acid dehydrogenase  irreversible, EC 1.3.99.11
   (S)-Dihydroorotate + O2 -> Hydrogen peroxide + Orotate  (cytosol)
   Genes: k141_213_14 or k141_254_181

19. Orotidine-5'-phosphate decarboxylase, EC 4.1.1.23
   H+ + Orotidine 5'-phosphate -> CO2 + UMP  (cytosol)
   Genes: k141_258_27 or k141_287_24

20. Phosphoribosylaminoimidazolesuccinocarboxamide synthase, EC 6.3.2.6
   5-amino-1-(5-phospho-D-ribosyl)imidazole-4-carboxylate + L-Aspartate + ATP -> (S)-2-[5-Amino-1-(5-phospho-D-ribosyl)imidazole-4-carboxamido]succinate + ADP + H+ + Phosphate  (cytosol)
   Genes: k141_128_18

21. Adenylosuccinate lyase, EC 4.3.2.2
   (S)-2-[5-Amino-1-(5-phospho-D-ribosyl)imidazole-4-carboxamido]succinate <-> 5-Amino-1-(5-Phospho-D-ribosyl)imidazole-4-carboxamide + Fumarate  (cytosol)
   Genes: k141_254_13

22. Adenylsuccinate lyase, EC 4.3.2.2
   N6-(1,2-Dicarboxyethyl)-AMP <-> AMP + Fumarate  (cytosol)
   Genes: k141_254_13

23. Fumarate dependent DHORD, EC 1.3.98.1
   (S)-Dihydroorotate + Fumarate -> Orotate + Succinate  (cytosol)
   Genes: k141_254_181

24. Pseudouridine kinase
   ATP + Pseudouridine -> ADP + H+ + Pseudouridine 5 phosphate  (cytosol)
   Genes: k141_203_24

25. YUMP synthetase
   Alpha-D-Ribose 5-phosphate + Uracil <-> H2O + Pseudouridine 5 phosphate  (cytosol)
   Genes: k141_203_25 or k141_286_53 or k141_97_55 or (k141_203_6 and k141_258_11 and k141_36_2)

26. Adenylosuccinate synthase, EC 6.3.4.4
   L-Aspartate + GTP + IMP -> N6-(1,2-Dicarboxyethyl)-AMP + GDP + 2 H+ + Phosphate  (cytosol)
   Genes: k141_43_27

27. Guanylate kinase  GMPdATP, EC 2.7.4.8
   DATP + GMP <-> DADP + GDP  (cytosol)
   Genes: k141_287_17

28. GMP reductase, EC 1.7.1.7
   GMP + 2 H+ + NADPH -> IMP + NADP+ + Ammonium  (cytosol)
   Genes: k141_286_9

29. IMP dehydrogenase, EC 1.1.1.205
   H2O + IMP + NAD+ -> H+ + NADH + Xanthosine 5'-phosphate  (cytosol)
   Genes: k141_128_52

30. GMP synthase, EC 6.3.5.2
   ATP + Ammonium + Xanthosine 5'-phosphate -> AMP + GMP + 2 H+ + Diphosphate  (cytosol)
   Genes: k141_128_51

31. GMP synthase, EC 6.3.5.2
   ATP + L-Glutamine + H2O + Xanthosine 5'-phosphate -> AMP + L-Glutamate + GMP + 2 H+ + Diphosphate  (cytosol)
   Genes: k141_128_51

Subsystem: Purine and Pyrimidine Biosynthesis